One subsystem of FNED7-bin-9_model_KBase_model (celawson87/reverseEcology), a genome-scale metabolic model of an organism or community that the file does not name: 3 reactions and 3 genes.
The model file names no subsystems; reactions are grouped by the subsystem or pathway that their identifiers have in BiGG, VMH, KEGG or MetaCyc, so a group may be only a fragment of its pathway.

- Pyruvate + Malonyl-CoA <=> Acetyl-CoA + Oxaloacetate in the cytosol_0. Malonyl CoA pyruvate carboxytransferase (EC 2.1.3.1), encoded by FNED7-bin-9.genome.CDS.1520.
- Pyruvate + D-methylmalonyl-CoA <=> Oxaloacetate + Propionyl-CoA in the cytosol_0. (S)-2-Methyl-3-oxopropanoyl-CoA:pyruvate carboxyltransferase (EC 2.1.3.1), encoded by FNED7-bin-9.genome.CDS.1520.
- NAD + 2-Hydroxybutyrate <=> NADH + H+ + 2-Oxobutyrate in the cytosol_0. 2-Hydroxybutyrate:NAD+ oxidoreductase (EC 1.1.1.27), encoded by FNED7-bin-9.genome.CDS.1833 or FNED7-bin-9.genome.CDS.1747.

Subsystem: Propanoate metabolism